One subsystem of SRR9274875.asm1 (Gibbons-Lab/2021_microbiome_course_data), a genome-scale metabolic model of an organism or community that the file does not name: 198 reactions and 100 genes (part 1 of 2).
The model file names no subsystems; reactions are grouped by the subsystem or pathway that their identifiers have in BiGG, VMH, KEGG or MetaCyc, so a group may be only a fragment of its pathway.

reaction | equation | compartment | EC | gene rule | PMID
1,2 diacylglycerol transport via flipping (periplasm to cytoplasm, n-C14:0) | 1,2-Diacyl-sn-glycerol (ditetradecanoyl, n-C14:0) [periplasm] -> 1,2-Diacyl-sn-glycerol (ditetradecanoyl, n-C14:0) [cytosol] | several | - | - | -
1,2 diacylglycerol transport via flipping (periplasm to cytoplasm, n-C14:1) | 1,2-Diacyl-sn-glycerol (ditetradec-7-enoyl, n-C14:1) [periplasm] -> 1,2-Diacyl-sn-glycerol (ditetradec-7-enoyl, n-C14:1) [cytosol] | several | - | - | -
1,2 diacylglycerol transport via flipping (periplasm to cytoplasm, n-C16:0) | 1,2-Diacyl-sn-glycerol (dihexadecanoyl, n-C16:0) [periplasm] -> 1,2-Diacyl-sn-glycerol (dihexadecanoyl, n-C16:0) [cytosol] | several | - | - | -
1,2 diacylglycerol transport via flipping (periplasm to cytoplasm, n-C16:1) | 1,2-Diacyl-sn-glycerol (dihexadec-9-enoyl, n-C16:1) [periplasm] -> 1,2-Diacyl-sn-glycerol (dihexadec-9-enoyl, n-C16:1) [cytosol] | several | - | - | -
1,2 diacylglycerol transport via flipping (periplasm to cytoplasm, n-C18:0) | 1,2-Diacyl-sn-glycerol (dioctadecanoyl, n-C18:0) [periplasm] -> 1,2-Diacyl-sn-glycerol (dioctadecanoyl, n-C18:0) [cytosol] | several | - | - | -
1,2 diacylglycerol transport via flipping (periplasm to cytoplasm, n-C18:1) | 1,2-Diacyl-sn-glycerol (dioctadec-11-enoyl, n-C18:1) [periplasm] -> 1,2-Diacyl-sn-glycerol (dioctadec-11-enoyl, n-C18:1) [cytosol] | several | - | - | -
(R)-Propane-1,2-diol facilitated transport (periplasm) | (R)-Propane-1,2-diol [periplasm] <-> (R)-Propane-1,2-diol [cytosol] | several | - | k141_28_32 | -
(S)-Propane-1,2-diol facilitated transport (periplasm) | (S)-Propane-1,2-diol [periplasm] <-> (S)-Propane-1,2-diol [cytosol] | several | - | k141_28_32 | -
2 5 diketo D gluconate transport via proton symport  reversible  periplasm | 2,5-diketo-D-gluconate [periplasm] + H+ [periplasm] -> 2,5-diketo-D-gluconate [cytosol] + H+ [cytosol] | several | - | - | -
2-Acyl-sn-glycero-3-phosphoethanolamine (n-C12:0) transporter via facilitated diffusion (periplasm) | 2-Acyl-sn-glycero-3-phosphoethanolamine (n-C12:0) [periplasm] -> 2-Acyl-sn-glycero-3-phosphoethanolamine (n-C12:0) [cytosol] | several | - | - | -
2-Acyl-sn-glycero-3-phosphoethanolamine (n-C14:0) transporter via facilitated diffusion (periplasm) | 2-Acyl-sn-glycero-3-phosphoethanolamine (n-C14:0) [periplasm] -> 2-Acyl-sn-glycero-3-phosphoethanolamine (n-C14:0) [cytosol] | several | - | - | -
2-Acyl-sn-glycero-3-phosphoethanolamine (n-C14:1) transporter via facilitated diffusion (periplasm) | 2-Acyl-sn-glycero-3-phosphoethanolamine (n-C14:1) [periplasm] -> 2-Acyl-sn-glycero-3-phosphoethanolamine (n-C14:1) [cytosol] | several | - | - | -
2-Acyl-sn-glycero-3-phosphoethanolamine (n-C16:0) transporter via facilitated diffusion (periplasm) | 2-Acyl-sn-glycero-3-phosphoethanolamine (n-C16:0) [periplasm] -> 2-Acyl-sn-glycero-3-phosphoethanolamine (n-C16:0) [cytosol] | several | - | - | -
2-Acyl-sn-glycero-3-phosphoethanolamine (n-C16:1) transporter via facilitated diffusion (periplasm) | 2-Acyl-sn-glycero-3-phosphoethanolamine (n-C16:1) [periplasm] -> 2-Acyl-sn-glycero-3-phosphoethanolamine (n-C16:1) [cytosol] | several | - | - | -
2-Acyl-sn-glycero-3-phosphoethanolamine (n-C18:0) transporter via facilitated diffusion (periplasm) | 2-Acyl-sn-glycero-3-phosphoethanolamine (n-C18:0) [periplasm] -> 2-Acyl-sn-glycero-3-phosphoethanolamine (n-C18:0) [cytosol] | several | - | - | -
2-Acyl-sn-glycero-3-phosphoethanolamine (n-C18:1) transporter via facilitated diffusion (periplasm) | 2-Acyl-sn-glycero-3-phosphoethanolamine (n-C18:1) [periplasm] -> 2-Acyl-sn-glycero-3-phosphoethanolamine (n-C18:1) [cytosol] | several | - | - | -
2-Acyl-sn-glycero-3-phosphoglycerol (n-C12:0) transporter via facilitated diffusion (periplasm) | 2-Acyl-sn-glycero-3-phosphoglycerol (n-C12:0) [periplasm] -> 2-Acyl-sn-glycero-3-phosphoglycerol (n-C12:0) [cytosol] | several | - | - | -
2-Acyl-sn-glycero-3-phosphoglycerol (n-C14:0) transporter via facilitated diffusion (periplasm) | 2-Acyl-sn-glycero-3-phosphoglycerol (n-C14:0) [periplasm] -> 2-Acyl-sn-glycero-3-phosphoglycerol (n-C14:0) [cytosol] | several | - | - | -
2-Acyl-sn-glycero-3-phosphoglycerol (n-C14:1) transporter via facilitated diffusion (periplasm) | 2-Acyl-sn-glycero-3-phosphoglycerol (n-C14:1) [periplasm] -> 2-Acyl-sn-glycero-3-phosphoglycerol (n-C14:1) [cytosol] | several | - | - | -
2-Acyl-sn-glycero-3-phosphoglycerol (n-C16:0) transporter via facilitated diffusion (periplasm) | 2-Acyl-sn-glycero-3-phosphoglycerol (n-C16:0) [periplasm] -> 2-Acyl-sn-glycero-3-phosphoglycerol (n-C16:0) [cytosol] | several | - | - | -
2-Acyl-sn-glycero-3-phosphoglycerol (n-C16:1) transporter via facilitated diffusion (periplasm) | 2-Acyl-sn-glycero-3-phosphoglycerol (n-C16:1) [periplasm] -> 2-Acyl-sn-glycero-3-phosphoglycerol (n-C16:1) [cytosol] | several | - | - | -
2-Acyl-sn-glycero-3-phosphoglycerol (n-C18:0) transporter via facilitated diffusion (periplasm) | 2-Acyl-sn-glycero-3-phosphoglycerol (n-C18:0) [periplasm] -> 2-Acyl-sn-glycero-3-phosphoglycerol (n-C18:0) [cytosol] | several | - | - | -
2-Acyl-sn-glycero-3-phosphoglycerol (n-C18:1) transporter via facilitated diffusion (periplasm) | 2-Acyl-sn-glycero-3-phosphoglycerol (n-C18:1) [periplasm] -> 2-Acyl-sn-glycero-3-phosphoglycerol (n-C18:1) [cytosol] | several | - | - | -
3,4DHBZ1t LPAREN pp RPAREN | 3,4-Dihydroxybenzoate [periplasm] + H+ [periplasm] -> 3,4-Dihydroxybenzoate [cytosol] + H+ [cytosol] | several | - | k141_46_137 | -
5-Dehydro-D-gluconate transport via proton symport, reversible (periplasm) | 5-Dehydro-D-gluconate [periplasm] + H+ [periplasm] -> 5-Dehydro-D-gluconate [cytosol] + H+ [cytosol] | several | - | k141_51_331 | -
4-aminobutyrate transport in via proton symport (periplasm) | 4-Aminobutanoate [periplasm] + H+ [periplasm] -> 4-Aminobutanoate [cytosol] + H+ [cytosol] | several | - | k141_51_232 | -
N-Acetyl-D-glucosamine transport via PEP:Pyr PTS  (periplasm) | N-Acetyl-D-glucosamine [periplasm] + Phosphoenolpyruvate [cytosol] -> N-Acetyl-D-glucosamine 6-phosphate [cytosol] + Pyruvate [cytosol] | several | - | k141_33_16 or k141_51_164 or (k141_33_16 and k141_51_164) | -
Adenine transport via proton symport (reversible) (periplasm) | Adenine [periplasm] + H+ [periplasm] -> Adenine [cytosol] + H+ [cytosol] | several | - | k141_35_124 or k141_51_246 | -
Adenosine transport in via proton symport (periplasm) | Adenosine [periplasm] + H+ [periplasm] -> Adenosine [cytosol] + H+ [cytosol] | several | - | - | -
D-alanyl-D-alanine (DalaDala) transport via ABC system (periplasm) | D-Alanyl-D-alanine [periplasm] + ATP [cytosol] + H2O [cytosol] -> ADP [cytosol] + D-Alanyl-D-alanine [cytosol] + H+ [cytosol] + Phosphate [cytosol] | several | - | (k141_46_146 and k141_51_45) or (k141_46_114 and k141_46_146 and k141_51_45) or (k141_46_114 and k141_46_148 and k141_51_43) or (k141_46_114 and k141_46_146 and k141_51_44 and k141_51_45) or (k141_46_114 and k141_46_148 and k141_51_43 and k141_51_47) or (k141_46_114 and k141_46_116 and k141_46_148 and k141_46_149 and k141_51_47) or (k141_46_114 and k141_46_116 and k141_46_149 and k141_51_45 and k141_51_47) or (k141_46_114 and k141_46_148 and k141_46_149 and k141_51_44 and k141_51_47) | -
L-alanine transport via ABC system (periplasm) | L-Alanine [periplasm] + ATP [cytosol] + H2O [cytosol] -> ADP [cytosol] + L-Alanine [cytosol] + H+ [cytosol] + Phosphate [cytosol] | several | - | (k141_51_81 and k141_51_82 and k141_51_83 and k141_51_84) or (k141_0_78 and k141_0_79 and k141_0_80 and k141_0_81 and k141_51_85) | -
L-alanine transport in via proton symport (periplasm) | L-Alanine [periplasm] + H+ [periplasm] -> L-Alanine [cytosol] + H+ [cytosol] | several | - | k141_0_121 | -
L-arginine transport via ABC system (periplasm) | L-Arginine [periplasm] + ATP [cytosol] + H2O [cytosol] -> ADP [cytosol] + L-Arginine [cytosol] + H+ [cytosol] + Phosphate [cytosol] | several | 3.6.3.21 | k141_51_54 or (k141_14_186 and k141_42_28) or (k141_35_119 and k141_42_26) or (k141_35_119 and k141_42_28) or (k141_42_23 and k141_51_54) or (k141_42_28 and k141_51_54) or (k141_14_186 and k141_51_27 and k141_51_55) or (k141_42_25 and k141_42_27 and k141_51_26) or (k141_42_26 and k141_51_54 and k141_51_55) or (k141_14_186 and k141_14_63 and k141_42_28 and k141_51_27) | -
L lysine transport in via proton symport  periplasm | L-Arginine [periplasm] + H+ [periplasm] -> L-Arginine [cytosol] + H+ [cytosol] | several | - | k141_28_79 | -
L-asparagine reversible transport via proton symport (periplasm) | L-Asparagine [periplasm] + H+ [periplasm] -> L-Asparagine [cytosol] + H+ [cytosol] | several | - | k141_46_226 | -
L-aspartate transport via ABC system (periplasm) | L-Aspartate [periplasm] + ATP [cytosol] + H2O [cytosol] -> ADP [cytosol] + L-Aspartate [cytosol] + H+ [cytosol] + Phosphate [cytosol] | several | 3.6.3.21 | (k141_42_25 and k141_42_27) or (k141_42_25 and k141_51_27) or (k141_42_25 and k141_42_27 and k141_51_26) | -
Beta-alanine transport in via proton symport (periplasm) | Beta-Alanine [periplasm] + H+ [periplasm] -> Beta-Alanine [cytosol] + H+ [cytosol] | several | - | k141_0_121 | -
Calcium transport via ABC system (periplasm) | ATP [cytosol] + Calcium [periplasm] + H2O [cytosol] -> ADP [cytosol] + Calcium [cytosol] + H+ [cytosol] + Phosphate [cytosol] | several | 3.6.3.8 | k141_39_15 or k141_46_155 | -
Cellobiose transport via PEPPyr PTS | Cellobiose [extracellular space] + Phosphoenolpyruvate [cytosol] -> 6-Phospho-beta-D-glucosyl-(1,4)-D-glucose [cytosol] + Pyruvate [cytosol] | several | - | k141_33_16 | -
L-Cysteinylglycine (Cys-Gly) transport via ABC system (periplasm) | ATP [cytosol] + Cys Gly [periplasm] + H2O [cytosol] -> ADP [cytosol] + Cys Gly [cytosol] + H+ [cytosol] + Phosphate [cytosol] | several | - | (k141_46_114 and k141_46_148 and k141_51_43) or (k141_46_114 and k141_46_148 and k141_51_43 and k141_51_47) or (k141_46_114 and k141_46_116 and k141_46_148 and k141_46_149 and k141_51_47) or (k141_46_114 and k141_46_116 and k141_46_149 and k141_51_45 and k141_51_47) or (k141_46_114 and k141_46_148 and k141_46_149 and k141_51_44 and k141_51_47) | -
Chitobiose transport via PEP:Pyr PTS (periplasm) | N,N'-diacetylchitobiose [periplasm] + Phosphoenolpyruvate [cytosol] -> Diacetylchitobiose-6-phosphate [cytosol] + Pyruvate [cytosol] | several | - | k141_33_16 | -
Chloramphenicol transport via diffusion  periplasm to cytosol | Chloramphenicol [periplasm] -> Chloramphenicol [cytosol] | several | - | - | -
CO2 transporter via diffusion (periplasm) | CO2 [periplasm] <-> CO2 [cytosol] | several | - | none (spontaneous) | -
Creatine transport via proton symport  reversible  periplasm | Creatine cytosol [periplasm] + H+ [periplasm] -> Creatine cytosol [cytosol] + H+ [cytosol] | several | - | k141_0_92 | -
L-carnitine transport via ABC system (periplasm) | ATP [cytosol] + L-Carnitine [periplasm] + H2O [cytosol] -> ADP [cytosol] + L-Carnitine [cytosol] + H+ [cytosol] + Phosphate [cytosol] | several | - | k141_38_36 | -
Copper transport via ABC system (periplasm) | ATP [cytosol] + Copper [periplasm] + H2O [cytosol] -> ADP [cytosol] + Copper [cytosol] + H+ [cytosol] + Phosphate [cytosol] | several | 3.6.3.4 | k141_12_12 or k141_35_145 | -
Cytidine transport in via proton symport (periplasm) | Cytidine [periplasm] + H+ [periplasm] -> Cytidine [cytosol] + H+ [cytosol] | several | - | - | -
Co transport via diffusion (periplasm to cytosol) | Carbon monoxide [periplasm] <-> Carbon monoxide [cytosol] | several | - | none (spontaneous) | -
D-alanine transport via ABC peptide transporter | D-Alanine [periplasm] + ATP [cytosol] + H2O [cytosol] -> ADP [cytosol] + D-Alanine [cytosol] + H+ [cytosol] + Phosphate [cytosol] | several | - | k141_51_81 and k141_51_82 and k141_51_83 and k141_51_84 | -
D-alanine transport in via proton symport (periplasm) | D-Alanine [periplasm] + H+ [periplasm] -> D-Alanine [cytosol] + H+ [cytosol] | several | - | k141_0_121 | -
D-serine transport in via proton symport (periplasm) | H+ [periplasm] + D-Serine [periplasm] -> H+ [cytosol] + D-Serine [cytosol] | several | - | k141_0_121 | -
1-deoxy-d-xyluose transport | 1-deoxy-D-xylulose [periplasm] + H+ [periplasm] -> 1-deoxy-D-xylulose [cytosol] + H+ [cytosol] | several | - | - | -
Ethanolamine transport in via proton symport | Ethanolamine [periplasm] + H+ [periplasm] -> Ethanolamine [cytosol] + H+ [cytosol] | several | - | k141_51_36 | -
Formaldehyde transport via diffusion (periplasm) | Formaldehyde [periplasm] <-> Formaldehyde [cytosol] | several | - | none (spontaneous) | -
Iron (II) transport via ABC system (GTP) (periplasm) | Fe2+ [periplasm] + GTP [cytosol] + H2O [cytosol] -> Fe2+ [cytosol] + GDP [cytosol] + H+ [cytosol] + Phosphate [cytosol] | several | - | k141_42_62 | -
Iron (III) transport via ABC system (GTP) (periplasm) | Iron (Fe3+) [periplasm] + GTP [cytosol] + H2O [cytosol] -> Iron (Fe3+) [cytosol] + GDP [cytosol] + H+ [cytosol] + Phosphate [cytosol] | several | - | k141_42_62 | -
Enterochelin transport2 via ABC system periplasm | ATP [cytosol] + Enterochelin [cytosol] + H2O [cytosol] -> ADP [cytosol] + Enterochelin [periplasm] + H+ [cytosol] + Phosphate [cytosol] | several | - | k141_38_15 | -
Fructose transport via PEP:Pyr PTS (f6p generating) (periplasm) | D-Fructose [periplasm] + Phosphoenolpyruvate [cytosol] -> D-Fructose 6-phosphate [cytosol] + Pyruvate [cytosol] | several | - | k141_33_16 | -
D-fructose transport via PEP:Pyr PTS (periplasm) | D-Fructose [periplasm] + Phosphoenolpyruvate [cytosol] -> D-Fructose 1-phosphate [cytosol] + Pyruvate [cytosol] | several | - | k141_33_16 | -
Sn-glycerol-3-phosphocholine transport via ABC system (periplasm) | ATP [cytosol] + Sn-Glycero-3-phosphocholine [periplasm] + H2O [cytosol] -> ADP [cytosol] + Sn-Glycero-3-phosphocholine [cytosol] + H+ [cytosol] + Phosphate [cytosol] | several | - | (k141_39_24 and k141_39_38 and k141_6_13) or (k141_39_24 and k141_39_39 and k141_51_101) | -
Sn-glycerol-3-phosphoethanolamine transport via ABC system (periplasm) | ATP [cytosol] + Sn-Glycero-3-phosphoethanolamine [periplasm] + H2O [cytosol] -> ADP [cytosol] + Sn-Glycero-3-phosphoethanolamine [cytosol] + H+ [cytosol] + Phosphate [cytosol] | several | - | (k141_39_24 and k141_39_38 and k141_6_13) or (k141_39_24 and k141_39_39 and k141_51_101) | -
Sn-glycerol-3-phosphoglycerol transport via ABC system (periplasm) | ATP [cytosol] + Glycerophosphoglycerol [periplasm] + H2O [cytosol] -> ADP [cytosol] + Glycerophosphoglycerol [cytosol] + H+ [cytosol] + Phosphate [cytosol] | several | - | (k141_39_24 and k141_39_38 and k141_6_13) or (k141_39_24 and k141_39_39 and k141_51_101) | -
Sn-glycerol-3-phosphoethanolamine transport via ABC system (periplasm) | ATP [cytosol] + Sn-Glycero-3-phospho-1-inositol [periplasm] + H2O [cytosol] -> ADP [cytosol] + Sn-Glycero-3-phospho-1-inositol [cytosol] + H+ [cytosol] + Phosphate [cytosol] | several | - | (k141_39_24 and k141_39_38 and k141_6_13) or (k141_39_24 and k141_39_39 and k141_51_101) | -
D-galactose transport via ABC system (periplasm) | ATP [cytosol] + D-Galactose [periplasm] + H2O [cytosol] -> ADP [cytosol] + D-Galactose [cytosol] + H+ [cytosol] + Phosphate [cytosol] | several | 3.6.3.17 | k141_35_74 | -
D-galactose transport in via proton symport (periplasm) | D-Galactose [periplasm] + H+ [periplasm] -> D-Galactose [cytosol] + H+ [cytosol] | several | - | k141_38_17 | -
D-gluconate transport via proton symport, reversible (periplasm) | D-Gluconate [periplasm] + H+ [periplasm] -> D-Gluconate [cytosol] + H+ [cytosol] | several | - | k141_51_331 | -
D-glucose transport via ABC system (periplasm) | ATP [cytosol] + D-Glucose [periplasm] + H2O [cytosol] -> ADP [cytosol] + D-Glucose [cytosol] + H+ [cytosol] + Phosphate [cytosol] | several | 3.6.3.17 | k141_39_24 and k141_39_38 and k141_51_113 | -
D-glucose transport via PEP:Pyr PTS (periplasm) | D-Glucose [periplasm] + Phosphoenolpyruvate [cytosol] -> D-Glucose 6-phosphate [cytosol] + Pyruvate [cytosol] | several | - | k141_33_16 | -
D-glucose transport in via proton symport (periplasm) | D-Glucose [periplasm] + H+ [periplasm] -> D-Glucose [cytosol] + H+ [cytosol] | several | - | k141_38_17 or k141_46_28 | -
L-glutamine transport via ABC system (periplasm) | ATP [cytosol] + L-Glutamine [periplasm] + H2O [cytosol] -> ADP [cytosol] + L-Glutamine [cytosol] + H+ [cytosol] + Phosphate [cytosol] | several | 3.6.3.21 | (k141_42_23 and k141_42_25) or (k141_42_23 and k141_51_54) | -
Glutarate reversible transport via symport  periplasm | Glutarate [periplasm] + H+ [periplasm] -> Glutarate [cytosol] + H+ [cytosol] | several | - | - | -
L-glutamate transport via ABC system (periplasm) | ATP [cytosol] + L-Glutamate [periplasm] + H2O [cytosol] -> ADP [cytosol] + L-Glutamate [cytosol] + H+ [cytosol] + Phosphate [cytosol] | several | 3.6.3.21 | (k141_42_25 and k141_42_27) or (k141_42_25 and k141_51_27) or (k141_42_25 and k141_42_27 and k141_51_26) | -
Glyceraldehyde facilitated diffusion (periplasm) | D-Glyceraldehyde [periplasm] <-> D-Glyceraldehyde [cytosol] | several | - | k141_28_32 | -
Sn-Glycerol 3-phosphate transport via ABC system (periplasm) | ATP [cytosol] + Glycerol 3-phosphate [periplasm] + H2O [cytosol] -> ADP [cytosol] + Glycerol 3-phosphate [cytosol] + H+ [cytosol] + Phosphate [cytosol] | several | 3.6.3.20 | (k141_39_24 and k141_39_38 and k141_6_13) or (k141_39_24 and k141_39_39 and k141_51_101) | -
Glycerol transport via channel (periplasm) | Glycerol [cytosol] <-> Glycerol [periplasm] | several | - | k141_28_32 (can also be spontaneous) | -
Guanine transport in via proton symport (periplasm) | Guanine [periplasm] + H+ [periplasm] -> Guanine [cytosol] + H+ [cytosol] | several | - | k141_35_124 or k141_51_246 | -
Guanine transport via diffusion (periplasm) | Guanine [periplasm] <-> Guanine [cytosol] | several | - | k141_51_246 | -
H2O transport via diffusion (periplasm) | H2O [periplasm] <-> H2O [cytosol] | several | - | none (spontaneous) | -
Hydrogen transport diffusion (periplasm) | Hydrogen [periplasm] <-> Hydrogen [cytosol] | several | - | none (spontaneous) | -
Mercury  Hg2  transport via diffusion  periplasm to cytoplasm | Mercury charged 2 [periplasm] -> Mercury charged 2 [cytosol] | several | - | - | -
L-histidine transport via ABC system (periplasm) | ATP [cytosol] + H2O [cytosol] + L-Histidine [periplasm] -> ADP [cytosol] + H+ [cytosol] + L-Histidine [cytosol] + Phosphate [cytosol] | several | 3.6.3.21 | (k141_35_119 and k141_42_28) or (k141_35_119 and k141_51_56) or (k141_51_54 and k141_51_56) or (k141_35_119 and k141_42_28 and k141_51_56) or (k141_42_25 and k141_42_27 and k141_51_26) or (k141_42_28 and k141_51_54 and k141_51_56) or (k141_0_78 and k141_0_79 and k141_0_80 and k141_0_81 and k141_51_85) | -
L-histidine reversible transport via proton symport (periplasm) | H+ [periplasm] + L-Histidine [periplasm] -> H+ [cytosol] + L-Histidine [cytosol] | several | - | k141_0_108 | -
Hypoxanthine transport in via proton symport (periplasm) | H+ [periplasm] + Hypoxanthine [periplasm] -> H+ [cytosol] + Hypoxanthine [cytosol] | several | - | k141_51_246 | -
Hypoxanthine transport (periplasm) | Hypoxanthine [periplasm] <-> Hypoxanthine [cytosol] | several | - | k141_51_246 | -
L-idonate transport via proton symport, reversible (periplasm) | H+ [periplasm] + L-Idonate [periplasm] -> H+ [cytosol] + L-Idonate [cytosol] | several | 3.6.3 | k141_51_331 | -
L-isoleucine transport via ABC system (periplasm) | ATP [cytosol] + H2O [cytosol] + L-Isoleucine [periplasm] -> ADP [cytosol] + H+ [cytosol] + L-Isoleucine [cytosol] + Phosphate [cytosol] | several | - | (k141_42_25 and k141_42_27 and k141_51_26) or (k141_51_81 and k141_51_82 and k141_51_83 and k141_51_84) | -
L-leucine transport via ABC system (periplasm) | ATP [cytosol] + H2O [cytosol] + L-Leucine [periplasm] -> ADP [cytosol] + H+ [cytosol] + L-Leucine [cytosol] + Phosphate [cytosol] | several | - | (k141_42_25 and k141_42_27 and k141_51_26) or (k141_51_81 and k141_51_82 and k141_51_83 and k141_51_84) or (k141_0_78 and k141_0_79 and k141_0_80 and k141_0_81 and k141_51_85) | -
L-lysine transport via ABC system (periplasm) | ATP [cytosol] + H2O [cytosol] + L-Lysine [periplasm] -> ADP [cytosol] + H+ [cytosol] + L-Lysine [cytosol] + Phosphate [cytosol] | several | 3.6.3.21 | k141_51_54 or (k141_35_119 and k141_42_26) or (k141_35_119 and k141_42_28) or (k141_42_23 and k141_51_54) or (k141_42_25 and k141_51_27) or (k141_42_28 and k141_51_54) or (k141_42_26 and k141_51_54 and k141_51_55) or (k141_42_28 and k141_51_24 and k141_51_25 and k141_51_27) | -
L-lysine transport in via proton symport (periplasm) | H+ [periplasm] + L-Lysine [periplasm] -> H+ [cytosol] + L-Lysine [cytosol] | several | - | k141_28_79 | -
Maltohexaose transport via ABC system (periplasm) | ATP [cytosol] + H2O [cytosol] + Maltohexaose [periplasm] -> ADP [cytosol] + H+ [cytosol] + Maltohexaose [cytosol] + Phosphate [cytosol] | several | - | (k141_39_24 and k141_39_39) or (k141_38_49 and k141_39_24 and k141_39_39) | -
Maltose transport via ABC system (periplasm) | ATP [cytosol] + H2O [cytosol] + Maltose [periplasm] -> ADP [cytosol] + H+ [cytosol] + Maltose [cytosol] + Phosphate [cytosol] | several | 3.6.3.19 | (k141_39_24 and k141_39_39) or (k141_38_49 and k141_39_24 and k141_39_39) | -
Maltose transport via PEP:Pyr PTS (periplasm) | Maltose [periplasm] + Phosphoenolpyruvate [cytosol] -> Maltose 6'-phosphate [cytosol] + Pyruvate [cytosol] | several | - | k141_33_16 | -
D-mannose transport via PEP:Pyr PTS (periplasm) | D-Mannose [periplasm] + Phosphoenolpyruvate [cytosol] -> D-Mannose 6-phosphate [cytosol] + Pyruvate [cytosol] | several | - | k141_33_16 | -
Methanol reversible transport via diffusion (periplasm) | Methanol [periplasm] <-> Methanol [cytosol] | several | - | none (spontaneous) | -
D-methionine transport via ABC system (periplasm) | ATP [cytosol] + H2O [cytosol] + D-Methionine [periplasm] -> ADP [cytosol] + H+ [cytosol] + D-Methionine [cytosol] + Phosphate [cytosol] | several | - | (k141_46_213 and k141_46_214) or (k141_46_213 and k141_46_214 and k141_46_215) | -
L-methionine transport via ABC system (periplasm) | ATP [cytosol] + H2O [cytosol] + L-Methionine [periplasm] -> ADP [cytosol] + H+ [cytosol] + L-Methionine [cytosol] + Phosphate [cytosol] | several | - | (k141_46_213 and k141_46_214) or (k141_42_25 and k141_42_27 and k141_51_26) or (k141_46_213 and k141_46_214 and k141_46_215) | -
Magnesium transport in via proton symport (periplasm) | H+ [periplasm] + Magnesium [periplasm] -> H+ [cytosol] + Magnesium [cytosol] | several | - | k141_14_64 | -
S-methylmethionine permease (periplasm) | H+ [periplasm] + S-Methyl-L-methionine [periplasm] -> H+ [cytosol] + S-Methyl-L-methionine [cytosol] | several | - | k141_28_79 | -
Nitrate transport via ABC system (periplasm) | ATP [cytosol] + H2O [cytosol] + Nitrate [periplasm] -> ADP [cytosol] + H+ [cytosol] + Nitrate [cytosol] + Phosphate [cytosol] | several | 3.6.3.26 | k141_45_31 or k141_51_315 | -

Subsystem: Transport, Inner Membrane